SRR9220469.asm1 (Gibbons-Lab/2021_microbiome_course_data), a genome-scale metabolic model of an organism or community that the file does not name: subsystems with one or two reactions
The model file names no subsystems; reactions are grouped by the subsystem or pathway that their identifiers have in BiGG, VMH, KEGG or MetaCyc, so a group may be only a fragment of its pathway.

Pantothenate and CoA biosynthesis
- 2-Dehydropantoate <=> 3-Methyl-2-oxobutanoate + Formaldehyde in the cytosol. 2-dehydropantoate formaldehyde-lyase (3-methyl-2-oxobutanoate-forming) (EC 2.1.2.11, 4.1.2.12), no gene assigned.

Benzoate degradation
- CoA + 3-Oxoadipyl-CoA => Acetyl-CoA + Succinyl-CoA in the cytosol. 3-oxoadipyl-CoA thiolase (EC 2.3.1.16, 2.3.1.174), no gene assigned.
- 4-Carboxymuconolactone + H+ => 5-Oxo-4,5-dihydrofuran-2-acetate + CO2 in the cytosol. 4 carboxymuconolactone decarboxylase (EC 4.1.1.44), encoded by k141_1_382.

Aminosugars metabolism
- N-Acetyl-D-glucosamine 6-phosphate <=> N-Acetyl-D-glucosamine 1-phosphate in the cytosol. Phosphoacetylglucosamine mutase (EC 5.4.2.3), encoded by k141_16_3.

Riboflavin metabolism
- FMN C17H19N4O9P + H2O => Phosphate + Riboflavin C17H20N4O6 in the cytosol. Acid phosphatase (FMN) (EC 3.1.3.102, 3.1.3.2), encoded by k141_15_21 or k141_19_337.
- 2 5 Diamino 6 hydroxy 4 5 phosphoribosylamino pyrimidine + H2O + H+ => 5-Amino-6-(5'-phosphoribosylamino)uracil + Ammonium in the cytosol. Diaminohydroxyphosphoribosylaminopyrimidine deaminase, encoded by k141_19_366.

Selenoamino acid metabolism
- O-Acetyl-L-serine + Selenide => Acetate + Selenocysteine in the cytosol. O3-Acetyl-L-serine acetate-lyase (adding hydrogen sulfide), cytosol (EC 2.5.1.47), encoded by k141_1_16.
- NADPH + Selenocysteine => L-Alanine + NADP+ + Selenide in the cytosol. Selenocysteine lyase (nadph), encoded by k141_1_279.

Alternate Carbon, Butanediol Metabolism
- R Acetoin + CoA + NAD+ => Acetaldehyde + Acetyl-CoA + H+ + NADH in the cytosol. Acetoin dehydrogenase, encoded by k141_1_392.

Nucleotides
- DAMP + DATP <=> 2 DADP in the cytosol. Adenylate kinase (d form), encoded by k141_19_285.

Coenzymes and prosthetic groups
- 5-amino-1-(5-phospho-D-ribosyl)imidazole + H2O => 4-Amino-5-hydroxymethyl-2-methylpyrimidine + Glycolaldehyde + 0.5 O2 + Phosphate in the cytosol. 4 amino 5 hydroxymethyl 2 methylpyrimidine synthetase, encoded by k141_1_339.

Amino acid metabolism: Cysteine and Methionine metabolism
- O Acetyl L homoserine + Hydrogen sulfide => Acetate + L-Homocysteine + H+ in the cytosol. O-aceytlhomoserine thiol lyase, encoded by k141_19_385 or k141_1_155.

IMP Biosynthesis
- 5-amino-1-(5-phospho-D-ribosyl)imidazole + CO2 <=> 5-amino-1-(5-phospho-D-ribosyl)imidazole-4-carboxylate + H+ in the cytosol. Phosphoribosylaminoimidazole carboxylase (EC 4.1.1.21), encoded by k141_1_51 or k141_1_52 or (k141_1_51 and k141_1_52).

Stickland Reaction
- (S)-3-Methyl-2-oxopentanoate + L-Glutamate <=> 2-Oxoglutarate + L-Isoleucine in the cytosol. Branched-chain-amino-acid transaminase, encoded by k141_1_312.
- 2-Oxoglutarate + D-Alanine <=> D-Glutamate + Pyruvate in the cytosol. D-alanine transaminase (EC 2.6.1.21), encoded by k141_9_31.

Glycerolipid metabolism
- D-Glyceraldehyde + H+ + NADPH <=> Glycerol + NADP+ in the cytosol. Alcohol dehydrogenase  glycerol  NADP (EC 1.1.1.2, 1.1.1.21, 1.1.1.372, 1.1.1.72), encoded by k141_17_5 or k141_19_262 or k141_19_350.

Other Amino Acid Metabolism
- Acetamide + H2O => Acetate + Ammonium in the cytosol. Amidase (EC 3.5.1.4), encoded by k141_9_52.
- Choline + NAD+ => Betaine aldehyde + H+ + NADH in the cytosol. Choline dehydrogenase (EC 1.1.1.1), encoded by k141_19_262 or k141_19_350.

Phenylalanine, tyrosine and tryptophan biosynthesis
- Chorismate + Ammonium => Anthranilate + H2O + H+ + Pyruvate in the cytosol. Anthranilate synthase 2 (EC 4.1.3.27), encoded by k141_1_461 or k141_7_52 or (k141_1_461 and k141_7_52).

Cofactor and Prosthetic Group Biosynthesis, Pantothenate and CoA Biosynthesis
- ATP + H+ + Pantetheine 4'-phosphate => Dephospho-CoA + Diphosphate in the cytosol. ATP:pantetheine-4'-phosphate adenylyltransferase (EC 2.7.7.3), encoded by k141_19_160.

Alanine, aspartate and glutamate metabolism
- L-Aspartate + H+ => L-Alanine + CO2 in the cytosol. Aspartate 4-decarboxylase (EC 4.1.1.12), encoded by k141_15_260.

Cell Envelope Biosynthesis, Cellulose Metabolism
- Cellobiose + H2O => 2 D-Glucose in the periplasm. Beta glucosidase  periplasmic, encoded by k141_15_234.

Other function
- Choline + FAD => Betaine aldehyde + FADH2 in the cytosol. Choline dehydrogenase  FAD dependent (EC 1.1.99.1), encoded by k141_1_58.

Carbon metabolism
- Carbon monoxide + 2 Oxidized ferredoxin + H2O <=> CO2 + 2 Reduced ferredoxin + 2 H+ in the cytosol. MNXR26399, no gene assigned.

Heavy Metal Tolerance
- Copper [cytosol] + H+ [periplasm] + Potassium [periplasm] => Copper [periplasm] + H+ [cytosol] + Potassium [cytosol]. Copper  Cu2  transport out via proton antiport  periplasm, encoded by k141_15_142.

Membrane bioenergetics
- 2 H+ [cytosol] + Menaquinol 7 [cytosol] + 0.5 O2 [cytosol] => H2O [cytosol] + 2 H+ [extracellular space] + Menaquinone 7 [cytosol]. Menaquinol oxidase  71 protons, encoded by k141_9_100.

Alternate Carbon and Nitrogen source, D Amino acids Metabolism
- FAD + H2O + D-Methionine => 2-keto-4-methylthiobutyrate + FADH2 + Ammonium in the cytosol. D Amino acid dehydrogenase  D met, no gene assigned.

One carbon pool by folate
- 7,8-Dihydrofolate + H+ + NADH => NAD+ + 5,6,7,8-Tetrahydrofolate in the cytosol. Dihydrofolate reductase (NAD+) (EC 1.5.1.3), encoded by k141_19_335.
- S Aminomethyldihydrolipoylprotein CH6NS2X + 5,6,7,8-Tetrahydrofolate => Dihydrolipolprotein H2S2X + 5,10-Methylenetetrahydrofolate + Ammonium in the cytosol. Glycine cleavage complex (EC 2.1.2.10), encoded by k141_6_45.

NAD Metabolism
- Deamino-NAD+ + H2O => AMP + 2 H+ + Nicotinate D-ribonucleotide in the cytosol. Deamino-NAD+ nucleotidohydrolase (EC 3.6.1.22, 3.6.1.9), encoded by k141_6_44.
- ATP + Deamino-NAD+ + L-Glutamine + H2O => AMP + L-Glutamate + H+ + NAD+ + Diphosphate in the cytosol. Nicotinate-mononucleotide adenylyltransferase (EC 6.3.5.1), encoded by k141_15_19.

Pyrimidine catabolism
- 5,6-dihydrouracil + NADP+ <=> H+ + NADPH + Uracil in the cytosol. Dihydrouracil dehydrogenase (NADP) (EC 1.3.1.2), encoded by k141_1_336.

Methionine Salvage
- 2,3-diketo-5-methylthio-1-phosphopentane + H2O => 1,2-Dihydroxy-5-(methylthio)pent-1-en-3-one + Phosphate in the cytosol. Enolase-phosphatase E1 (EC 3.1.3.77), no gene assigned.

Cholesterol metabolism
- Farnesyl diphosphate + Isopentenyl diphosphate => Geranylgeranyl diphosphate + Diphosphate in the cytosol. Farnesyltranstransferase (EC 2.5.1.29), encoded by k141_15_192 or k141_15_49.
- Acetoacetyl-CoA + Acetyl-CoA + H2O => CoA + H+ + Hydroxymethylglutaryl CoA in the cytosol. Hydroxymethylglutaryl CoA synthase (EC 2.3.3.10), no gene assigned.

Lysine degradation
- Glutaryl-CoA mitochondria <=> Crotonoyl-CoA + CO2 + H+ in the cytosol. GCDH, no gene assigned.

Alternate Carbon, Ascorbate and Aldarate Metabolism
- D-Glucuronate + H2O + NAD+ <=> D-Glucarate + 2 H+ + NADH in the cytosol. Glucoronate dehydrogenase, no gene assigned.

Glucan Metabolism
- Beta-1,3/1,4-glucan (Barley, n=4, Glc beta1->3,4 Glc) + 3 H2O => 4 D-Glucose in the cytosol. Glucan hydrolysis by beta-1,4- and beta-1,3 glucosidase, encoded by k141_15_230 or k141_15_234.
- Beta-1,3/1,4-glucan (Barley, n=6, Glc beta1->3,4 Glc) + 5 H2O => 6 D-Glucose in the cytosol. Glucan hydrolysis by beta-1,4- and beta-1,3 glucosidase, encoded by k141_15_230 or k141_15_234.

Glutathione metabolism
- 2 Reduced glutathione + Hydrogen peroxide => Oxidized glutathione + 2 H2O in the cytosol. Glutathione peridoxase (EC 1.11.1.9), encoded by k141_14_1.

Hydrogen production
- H+ + NADPH <=> Hydrogen + NADP+ in the cytosol. Bidirectional [NiFe] Hydrogenase (EC 1.12.1.3, 1.12.1.5), no gene assigned.

Phenylacetyl-CoA pathway
- (3S)-3-Hydroxyadipyl-CoA => Hydrogen + 3-Oxoadipyl-CoA in the cytosol. 3-hydroxyadipyl-CoA dehydrogenase, encoded by k141_1_239.

Sulfite metabolism
- Mercaptopyruvate + Sulfite => Pyruvate + Thiosulfate in the cytosol. 3-Mercaptopyruvate:Cyanide Sulfurtransferase, no gene assigned.

Citrate cycle (TCA cycle)
- Isocitrate + NAD+ <=> 2-Oxoglutarate + CO2 + NADH in the cytosol. Isocitrate dehydrogenase (NAD) (EC 1.1.1.286, 1.1.1.41), encoded by k141_6_48.

Fatty acid elongation
- Acetyl-CoA + 20 H+ + 7 Malonyl CoA + 14 NADPH => 7 CO2 + 8 CoA + 6 H2O + Hexadecanoate (n-C16:0) + 14 NADP+ in the cytosol. B-ketoacyl synthetase (palmitate, n-C16:0) (EC 2.3.1.41, 2.3.1.85), encoded by k141_1_317.

L-alpha-aminoadipic acid (L-AAA) biosynthesis
- 2-Oxoglutarate + L-Lysine <=> L 2 Aminoadipate 6 semialdehyde + L-Glutamate in the cytosol. R00457, no gene assigned.

Laminarine Metabolism
- H2O + Laminaribiose => 2 D-Glucose in the cytosol. Laminaribiase, encoded by k141_15_230 or k141_15_234.

Mannan Metabolism
- H2O + Mannotriose (beta-1,4) => D-Mannose + Mannobiose (beta-1,4) in the cytosol. Mannase, no gene assigned.
- H2O + Mannobiose (beta-1,4) => 2 D-Mannose in the cytosol. Mannase, no gene assigned.

Alternate Carbon
- D-Mannose <=> D-Glucose in the cytosol. Manose epimerase, encoded by k141_15_124.

Terpenoid backbone biosynthesis
- 2-C-methyl-D-erythritol 2,4-cyclodiphosphate + Reduced ferredoxin + H+ <=> Oxidized ferredoxin + 1-hydroxy-2-methyl-2-(E)-butenyl 4-diphosphate + H2O in the cytosol. MECDPDH4E, encoded by k141_15_195.
- 2-C-methyl-D-erythritol 2,4-cyclodiphosphate + NADPH => 1-hydroxy-2-methyl-2-(E)-butenyl 4-diphosphate + H2O + NADP+ in the cytosol. 2C-methyl-D-erythritol 2,4 cyclodiphosphate dehydratase, encoded by k141_15_195.

Cysteine and methionine metabolism
- L-Methionine <=> D-Methionine in the cytosol. METRR, no gene assigned.

Cofactor biosynthesis: Folate biosynthesis
- 2 H+ + 5,10-Methylenetetrahydrofolate + NADPH => 5-Methyltetrahydrofolate + NADP+ in the cytosol. 5, 10 methylenetetrahydrofolate reductase NADPH (EC 1.5.1.20), encoded by k141_1_329.

Nicotinate and nicotinamide metabolism
- H+ + Nicotinate + 5-Phospho-alpha-D-ribose 1-diphosphate <=> Nicotinate D-ribonucleotide + Diphosphate in the cytosol. NAPRTase (rev) (EC 2.4.2.11), encoded by k141_19_166.

Channel-type facilitator
- Nitrite [cytosol] <=> Nitrite [extracellular space]. Nitrite transport, extracellular, no gene assigned.
- Zinc [extracellular space] => Zinc [cytosol]. Cation Diffusion Facilitator (Cdf) Tcdb:2.A.4.2.3, encoded by k141_1_367.

Other
- H+ + Ammonia <=> Ammonium in the cytosol. Ammomnium proton dissociation, spontaneous (no gene).

NO3 transport
- Nitrate [extracellular space] <=> Nitrate [cytosol]. Nitrate transport, extracellular, no gene assigned.

Biomass and maintenance functions
- ATP + H2O => ADP + H+ + Phosphate in the cytosol. Nucleoside-triphosphatase (ATP) (EC 3.6.1.15, 3.6.1.3, 3.6.1.5, 3.6.1.8, 3.6.3.1, 3.6.3.10, 3.6.3.11, 3.6.3.12, 3.6.3.14, 3.6.3.15, 3.6.3.16, 3.6.3.17, 3.6.3.18, 3.6.3.19, 3.6.3.2, 3.6.3.20, 3.6.3.21, 3.6.3.22, 3.6.3.23, 3.6.3.24, 3.6.3.25, 3.6.3.26, 3.6.3.27, 3.6.3.28, 3.6.3.29, 3.6.3.3, 3.6.3.30, 3.6.3.31, 3.6.3.32, 3.6.3.33, 3.6.3.34, 3.6.3.35, 3.6.3.36, 3.6.3.37, 3.6.3.38, 3.6.3.39, 3.6.3.4, 3.6.3.40, 3.6.3.41, 3.6.3.42, 3.6.3.43, 3.6.3.44, 3.6.3.46, 3.6.3.47, 3.6.3.48, 3.6.3.49, 3.6.3.5, 3.6.3.50, 3.6.3.51, 3.6.3.52, 3.6.3.53, 3.6.3.54, 3.6.3.6, 3.6.3.7, 3.6.3.8, 3.6.3.9, 3.6.4.1, 3.6.4.10, 3.6.4.11, 3.6.4.12, 3.6.4.13, 3.6.4.2, 3.6.4.3, 3.6.4.4, 3.6.4.5, 3.6.4.6, 3.6.4.7, 3.6.4.8, 3.6.4.9), encoded by k141_18_15.
- ATP + H2O => ADP + H+ + Phosphate in the cytosol. ATP maintenance requirement (EC 3.6.1.15, 3.6.1.3, 3.6.1.5), no gene assigned.

Nitrite metabolism
- Nitrate + Reduced thioredoxin => H2O + Nitrite + Oxidized thioredoxin in the cytosol. NTRARz, encoded by k141_14_1.

Ubiquinone and other terpenoid-quinone biosynthesis
- All-trans-Heptaprenyl diphosphate + Isopentenyl diphosphate => All-trans-Octaprenyl diphosphate + Diphosphate in the cytosol. R05611, no gene assigned.

ORN transport
- ATP [cytosol] + H2O [cytosol] + Ornithine [extracellular space] => ADP [cytosol] + H+ [cytosol] + Ornithine [cytosol] + Phosphate [cytosol]. Ornithine transport via ABC system (EC 3.6.3.21), encoded by k141_1_34.

TCA cycle
- ATP + Bicarbonate + Pyruvate => ADP + H+ + Oxaloacetate + Phosphate in the cytosol. Pyruvate carboxylase (EC 6.4.1.1), encoded by k141_19_192.
- Dihydrolipoamide + NAD+ => H+ + Lipoamide + NADH in the cytosol. Pyruvate dehydrogenase (dihydrolipoamide dehydrogenase) reversible (EC 1.8.1.4), encoded by k141_14_2 or k141_1_532.

Vitamin B6 metabolism
- Pyridoxamine + Pyruvate <=> L-Alanine + Pyridoxal in the cytosol. Pyridoxamine-pyruvic transaminase, no gene assigned.
- H+ + NADPH + Pyridoxal => NADP+ + Pyridoxine in the cytosol. Pyridoxine:NADP+ 4-oxidoreductase (EC 1.1.1.65), encoded by k141_19_162.

Phenylalanine metabolism
- H2O + O2 + Phenethylamine => Hydrogen peroxide + Ammonium + Phenylacetaldehyde in the cytosol. Phenethylamine oxidase (EC 1.4.3.21, 1.4.3.22, 1.4.3.4, 1.4.3.6), no gene assigned.

Aromatic Compounds Degradation, Phenylacetyl CoA Catabolom
- Phenylethyl alcohol + Pyrroloquinoline-quinone + H+ => Phenylacetaldehyde + Reduced pyrroloquinoline-quinone in the periplasm. PhenylethylalcoholPQQ oxidoreductase, no gene assigned.

Pyruvate metabolism/TCA Reactions
- Bicarbonate + Phosphoenolpyruvate => Oxaloacetate + Phosphate in the cytosol. Phosphoenolpyruvate carboxylase, encoded by k141_7_39.

Calvin cycle/Pentose phosphate pathway
- D-Fructose 6-phosphate + Phosphate => Acetyl phosphate + D-Erythrose 4-phosphate + H2O in the cytosol. Phosphoketolase (fructose-6-phosphate utilizing), encoded by k141_1_251.

Propanoate metabolism
- ATP + Bicarbonate + Propanoyl-CoA => ADP + H+ + (S)-Methylmalonyl-CoA + Phosphate in the cytosol. Propionyl-CoA carboxylase (EC 6.4.1.3), encoded by k141_19_193 or (k141_19_192 and k141_19_193).

Inorganic polyphosphates metabolism
- 47 GDP + Polyphosphate 50 => 47 GTP + Inorganic triphosphate in the cytosol. Polyphosphate utilization  GDP dependent, encoded by k141_19_56.
- 47 ATP + Inorganic triphosphate <=> 47 ADP + Polyphosphate 50 in the cytosol. Polyphosphate kinase  PolyP synthesis, encoded by k141_19_56.

CoA Biosynthesis
- D-4'-Phosphopantothenate + ATP + L-Cysteine => N-((R)-4-Phosphopantothenoyl)-L-cysteine + AMP + H+ + Diphosphate in the cytosol. 4'-Phosphopantothenate:L-cysteine ligase (EC 6.3.2.5), encoded by k141_1_10.

Translation
- Alpha-D-Ribose 5-phosphate + Uracil => H2O + Pseudouridine 5 phosphate in the cytosol. Pseudouridylate synthase, encoded by k141_15_162 or k141_19_429.

Raffinose Metabolism
- H2O + Raffinose => D-Fructose + Melibiose in the cytosol. Raffinose hydrolyzing enzyme (EC 3.2.1.26), encoded by k141_15_188.

Alternate Carbon source
- H2O + Raffinose => D-Fructose + Melibiose in the periplasm. Raffinose hydrolase (EC 3.2.1.26), encoded by k141_15_188.

Carbohydrate Metabolism
- ATP + D-Ribose => ADP + Alpha-D-Ribose 5-phosphate + H+ in the cytosol. Ribokinase reversible, encoded by k141_9_31.

Oxidoreduction of electron transfer metabolites
- H+ + NADPH + Succinyl-CoA <=> CoA + NADP+ + Succinic semialdehyde in the cytosol. Succinyl-coA reductase (NADPH) (EC 1.2.1.76), encoded by k141_19_262.

Phosphate and sulfur
- 3 H2O + Hydrogen sulfide + 3 NADP+ <=> 5 H+ + 3 NADPH + Sulfite in the cytosol. Sulfite reductase  NADPH2 (EC 1.8.1.2), no gene assigned.

Thiamin Biosynthesis
- L-Cysteine + 1-deoxy-D-xylulose + L-Tyrosine => 4-Hydroxy-benzyl alcohol + 4-Methyl-5-(2-hydroxyethyl)-thiazole + CO2 + H2O + 2 H+ + Ammonium + Pyruvate in the cytosol. THZSN, encoded by k141_19_9.

Tryptophan metabolism
- 2-Oxoglutarate + L-Tryptophan <=> L-Glutamate + Indolepyruvate in the cytosol. Tryptophan transaminase (EC 2.6.1.27), encoded by k141_14_13 or k141_15_260 or k141_19_133 or k141_19_183.

Aminosugar metabolism
- UDP-N-acetyl-D-glucosamine <=> UDP-N-acetyl-D-galactosamine in the cytosol. UDP-N-acetylglucosamine 4-epimerase (EC 5.1.3.2, 5.1.3.7), encoded by k141_19_338.

Peptidoglycan Metabolism
- Undecaprenyl-diphospho-N-acetylmuramoyl-L-alanyl-gamma-D-glutamyl-L-lysyl-D-alanyl-D-alanine + UDP-N-acetyl-D-glucosamine => H+ + Undecaprenyl-diphospho-N-acetylmuramoyl-(N-acetylglucosamine)-L-alanyl-gamma-D-glutamyl-L-lysyl-D-alanyl-D-alanine + UDP in the cytosol. UDP-N-acetylglucosamine-N-acetylmuramyl-(pentapeptide)pyrophosphoryl-undecaprenol N-acetylglucosamine transferase (EC 2.4.1.227), encoded by k141_15_127.